Purine and Pyrimidine Biosynthesis in an organism or community that the file does not name
Subsystem of SRR9222173.asm1 (Gibbons-Lab/2021_microbiome_course_data), a genome-scale metabolic model of an organism or community that the file does not name. It holds 28 reactions and 32 genes.
The model file names no subsystems; reactions are grouped by the subsystem or pathway that their identifiers have in BiGG, VMH, KEGG or MetaCyc, so a group may be only a fragment of its pathway.

- L-Aspartate + GTP + IMP → N6-(1,2-Dicarboxyethyl)-AMP + GDP + 2 H+ + Phosphate in the cytosol. Adenylosuccinate synthase (EC 6.3.4.4), encoded by k141_48_98.
- N6-(1,2-Dicarboxyethyl)-AMP ⇌ AMP + Fumarate in the cytosol. Adenylsuccinate lyase (EC 4.3.2.2), encoded by k141_48_157.
- (S)-2-[5-Amino-1-(5-phospho-D-ribosyl)imidazole-4-carboxamido]succinate ⇌ 5-Amino-1-(5-Phospho-D-ribosyl)imidazole-4-carboxamide + Fumarate in the cytosol. Adenylosuccinate lyase (EC 4.3.2.2), encoded by k141_48_157.
- 10-Formyltetrahydrofolate + 5-Amino-1-(5-Phospho-D-ribosyl)imidazole-4-carboxamide ⇌ 5-Formamido-1-(5-phospho-D-ribosyl)imidazole-4-carboxamide + 5,6,7,8-Tetrahydrofolate in the cytosol. Phosphoribosylaminoimidazolecarboxamide formyltransferase (EC 2.1.2.3), encoded by k141_77_513.
- H2O + IMP ⇌ 5-Formamido-1-(5-phospho-D-ribosyl)imidazole-4-carboxamide in the cytosol. IMP cyclohydrolase (EC 2.1.2.3, 3.5.4.10), encoded by k141_77_513.
- 10-Formyltetrahydrofolate + N1-(5-Phospho-D-ribosyl)glycinamide ⇌ N2-Formyl-N1-(5-phospho-D-ribosyl)glycinamide + H+ + 5,6,7,8-Tetrahydrofolate in the cytosol. Phosphoribosylglycinamide formyltransferase (EC 2.1.2.2), encoded by k141_45_31 or k141_48_301 or k141_72_100.
- ATP + N2-Formyl-N1-(5-phospho-D-ribosyl)glycinamide + L-Glutamine + H2O → ADP + 2-(Formamido)-N1-(5-phospho-D-ribosyl)acetamidine + L-Glutamate + 2 H+ + Phosphate in the cytosol. Phosphoribosylformylglycinamidine synthase (EC 6.3.5.3), encoded by k141_76_204.
- ATP + 2-(Formamido)-N1-(5-phospho-D-ribosyl)acetamidine → ADP + 5-amino-1-(5-phospho-D-ribosyl)imidazole + H+ + Phosphate in the cytosol. Phosphoribosylaminoimidazole synthase (EC 6.3.3.1), encoded by k141_72_100.
- 5-amino-1-(5-phospho-D-ribosyl)imidazole + ATP + Bicarbonate → 5-phosphoribosyl-5-carboxyaminoimidazole + ADP + H+ + Phosphate in the cytosol. Phosphoribosylaminoimidazole carboxylase (EC 6.3.4.18), encoded by k141_48_301 or k141_72_188.
- 5-amino-1-(5-phospho-D-ribosyl)imidazole-4-carboxylate ⇌ 5-phosphoribosyl-5-carboxyaminoimidazole in the cytosol. Phosphoribosylaminoimidazole carboxylase (mutase rxn) (EC 5.4.99.18), encoded by k141_72_188.
- (S)-Dihydroorotate + Fumarate → Orotate + Succinate in the cytosol. Fumarate dependent DHORD (EC 1.3.98.1), encoded by k141_13_4 or k141_82_413.
- Orotidine 5'-phosphate + Diphosphate ⇌ Orotate + 5-Phospho-alpha-D-ribose 1-diphosphate in the cytosol. Orotate phosphoribosyltransferase (EC 2.4.2.10), encoded by k141_48_184.
- L-Glutamine + H2O + 5-Phospho-alpha-D-ribose 1-diphosphate → L-Glutamate + Diphosphate + 5-Phospho-beta-D-ribosylamine in the cytosol. Glutamine phosphoribosyldiphosphate amidotransferase (EC 2.4.2.14), encoded by k141_27_65 or k141_73_49.
- ATP + Glycine + 5-Phospho-beta-D-ribosylamine ⇌ ADP + N1-(5-Phospho-D-ribosyl)glycinamide + H+ + Phosphate in the cytosol. Phosphoribosylglycinamide synthase (EC 6.3.4.13), encoded by k141_72_100.
- ATP + Formate + N1-(5-Phospho-D-ribosyl)glycinamide → ADP + N2-Formyl-N1-(5-phospho-D-ribosyl)glycinamide + H+ + Phosphate in the cytosol. GAR transformylase-T (EC 2.1.2.-), encoded by k141_48_301.
- L-Aspartate + Carbamoyl phosphate → N-Carbamoyl-L-aspartate + H+ + Phosphate in the cytosol. Aspartate carbamoyltransferase (EC 2.1.3.2), encoded by k141_27_63 or k141_82_156 or (k141_82_155 and k141_82_156) or (k141_82_156 and k141_82_590).
- (S)-Dihydroorotate + H2O ⇌ N-Carbamoyl-L-aspartate + H+ in the cytosol. Dihydroorotase (EC 3.5.2.3), encoded by k141_27_63 or k141_32_23 or k141_82_590.
- ATP + L-Glutamine + H2O + UTP → ADP + CTP + L-Glutamate + 2 H+ + Phosphate in the cytosol. CTP synthase (glutamine) (EC 6.3.4.2), encoded by k141_13_27.
- (S)-Dihydroorotate + Ubiquinone-8 → Orotate + Ubiquinol-8 in the cytosol. Dihydoorotic acid dehydrogenase (quinone8), encoded by k141_82_414 or k141_82_472 or (k141_13_4 and k141_82_414) or (k141_82_413 and k141_82_414).
- (S)-Dihydroorotate + Menaquinone 8 → Menaquinol 8 + Orotate in the cytosol. Dihydroorotic acid (menaquinone-8), encoded by k141_82_472 or (k141_82_413 and k141_82_414).
- (S)-Dihydroorotate + O2 → Hydrogen peroxide + Orotate in the cytosol. Dihydoorotic acid dehydrogenase  irreversible (EC 1.3.99.11), encoded by k141_82_413.
- H2O + IMP + NAD+ → H+ + NADH + Xanthosine 5'-phosphate in the cytosol. IMP dehydrogenase (EC 1.1.1.205), encoded by k141_17_108 or k141_77_42.
- ATP + Ammonium + Xanthosine 5'-phosphate → AMP + GMP + 2 H+ + Diphosphate in the cytosol. GMP synthase (EC 6.3.5.2), encoded by k141_48_326 or k141_84_5 or k141_84_6.
- DATP + GMP ⇌ DADP + GDP in the cytosol. Guanylate kinase  GMPdATP (EC 2.7.4.8), encoded by k141_32_100.
- ATP + L-Glutamine + H2O + Xanthosine 5'-phosphate → AMP + L-Glutamate + GMP + 2 H+ + Diphosphate in the cytosol. GMP synthase (EC 6.3.5.2), encoded by k141_48_326 or k141_84_5 or k141_84_6.
- H+ + Orotidine 5'-phosphate → CO2 + UMP in the cytosol. Orotidine-5'-phosphate decarboxylase (EC 4.1.1.23), encoded by k141_77_267.
- 5-amino-1-(5-phospho-D-ribosyl)imidazole-4-carboxylate + L-Aspartate + ATP → (S)-2-[5-Amino-1-(5-phospho-D-ribosyl)imidazole-4-carboxamido]succinate + ADP + H+ + Phosphate in the cytosol. Phosphoribosylaminoimidazolesuccinocarboxamide synthase (EC 6.3.2.6), encoded by k141_77_408.
- Alpha-D-Ribose 5-phosphate + Uracil ⇌ H2O + Pseudouridine 5 phosphate in the cytosol. YUMP synthetase, encoded by k141_77_28 or (k141_48_156 and k141_76_60).